AGORA2 Streptococcus thermophilus MN ZLW 002: Citric acid cycle
Organism: Streptococcus thermophilus MN ZLW 002
8 reactions and 7 genes.

reaction | equation | compartment | EC | gene rule | PMID
ATP-Citrate Lyase | ATP + Citrate + CoA -> Acetyl-CoA + ADP + Oxaloacetate + phosphate | cytosol | 2.3.3.8, 4.1.3.6 | WP_014607986.1 | -
Oxaloacetate synthase, reversible | Citrate + CoA + H+ <-> Acetyl-CoA + H2O + Oxaloacetate | cytosol | 2.3.3.1, 2.3.3.3, 4.1.3.7 | 1187956.3.1250.peg | -
ITP oxaloacetate carboxy lyase adding ITP phosphoenolpyruvate forming, irreversible | ITP(3-) + Oxaloacetate -> CO2 + IDP(3-) + Phosphoenolpyruvate | cytosol | - | coaC [WP_014608202.1] or Y1U_RS05485 | -
aconitase (half-reaction A, Citrate hydro-lyase) | Citrate <-> cis-Aconitate + H2O | cytosol | 4.2.1.3 | (Y1U_RS06075 or WP_014727572.1) and unknown gene | -
aconitase (half-reaction B, Isocitrate hydro-lyase) | cis-Aconitate + H2O <-> Isocitrate | cytosol | 4.2.1.3 | (Y1U_RS06075 or WP_014727572.1) and unknown gene | -
Isocitrate Dehydrogenase (NADP) | Isocitrate + NADP+ -> 2-Oxoglutarate + CO2 + NADPH | cytosol | 1.1.1.42 | 1187956.3.1249_7.peg | -
fumarate reductase | 2-Demethylmenaquinol 8 + Fumarate -> 2-Demethylmenaquinone 8 + Succinate | cytosol | 1.3.99.1 | - | -
fumarate reductase | Fumarate + Ubiquinol-8 -> Ubiquinone-8 + Succinate | cytosol | 1.3.99.1 | - | -

Genes: WP_014607986.1, Y1U_RS06075, WP_014727572.1, 1187956.3.1249_7.peg, coaC, Y1U_RS05485, 1187956.3.1250.peg